Xenobiotics metabolism in Streptococcus agalactiae LMG 14838
Subsystem of AGORA2 Streptococcus agalactiae LMG 14838, a genome-scale metabolic model of Streptococcus agalactiae LMG 14838, version 2.01. It holds 27 reactions and 22 genes.

1. alcophosphamide:NAD+ oxidoreductase (APOR)
   Aldophosphamide + H+ + NADH <=> Alcophosphamide + NAD+  (cytosol)
   Genes: SAG0137_RS14075 or SAG0137_RS14070 or QOR44_RS07990 [WP_001200719.1]

2. 2-carboxybenzaldehyde dehydrogenase (CBZALDDH)
   H2O + NAD+ + o-Formylbenzoic acid <=> 2 H+ + NADH + Phthalate  (cytosol)
   Genes: WP_000542446.1 or SAG0137_RS24125

3. Cyanohydrin benzaldehyde-lyase (CHNZALDL)
   Cyanohydrin <=> hydrogen cyanide + Ketone  (cytosol)
   Genes: WP_000934329.1

4. cis-3-Chloro-2-propene-1-ol:NAD+ oxidoreductase (CLPOR)
   cis-3-Chloro-2-propene-1-ol + NAD+ <=> cis-3-Chloroallyl aldehyde + H+ + NADH  (cytosol)
   Genes: QOR44_RS07990 [WP_001200719.1] or SAG0137_RS14075 or SAG0137_RS14070

5. Cyromazine hydrolase (CMZNH)
   Cyclopropylmelamine + H2O + H+ <=> N-Cyclopropylammeline + Ammonium  (cytosol)
   Genes: SAG0137_RS15350

6. N-Cyclopropylammeline Hydrolase (CPAMLNH)
   N-Cyclopropylammeline + H2O + H+ <=> N-Cyclopropylammelide + Ammonium  (cytosol)
   Genes: SAG0137_RS15350

7. N-Cyclopropylammelide Hydrolase (CPALDH)
   N-Cyclopropylammelide + H2O + H+ <=> Cyanuric acid + Cyclopropylamine  (cytosol)
   Genes: SAG0137_RS15350

8. Dichloromethane chloride-lyase (chloride-hydrolysing) (DCMTHCL)
   Dichloromethane + H2O <=> 2 Hydrochloric Acid + formaldehyde  (cytosol)
   Genes: SAG0137_RS23750 or WP_000149078.1

9. formaldehyde:NAD+ oxidoreductase (mycothiol-formylating) (FALDOR)
   formaldehyde + Mycothiol + NAD+ <=> H+ + NADH + S-Formylmycothiol  (cytosol)
   Genes: SAG0137_RS24125 or WP_000542446.1

10. 5-deoxy-5-fluorocytidine aminohydrolase (DOFCAH)
   5-Deoxy-5-fluorocytidine + H2O + H+ <=> 5-Deoxy-5-fluorouridine + Ammonium  (cytosol)
   Genes: SAG0137_RS13220

11. N-Formimino-L-aspartate hydroxylase (FASPH)
   N-Formimino-L-aspartate <=> H2O + Imidazolone acetate  (cytosol)
   Genes: SAG0137_RS15795

12. 5-fluorouridine monophosphate:diphosphate phospho-alpha-D-ribosyl-transferase (FUMNPRT)
   5-Fluorouracil + H+ + 5-Phospho-alpha-D-ribose 1-diphosphate <=> 5-Fluorouridine monophosphate + Diphosphate  (cytosol)
   Genes: SAG0137_RS21310 or WP_000220676.1

13. 2-Hydroxy-cyclohexan-1-one amidohydrolase (HCHAH)
   epsilon-Caprolactam + H2O <=> 6-Aminohexanoate  (cytosol)
   Genes: SAG0137_RS15795

14. Trichloroethanol:NAD+ Oxidoreductase (HMR_7038), EC 1.1.1.1
   Chloral Hydrate + H+ + NADH => Trichloroethanol + H2O + NAD+  (cytosol)
   Genes: SAG0137_RS14070 or SAG0137_RS14075 or QOR44_RS07990 [WP_001200719.1]
   KEGG R07105

15. 4-Hydroxymethylsalicylaldehyde: NAD+ Oxidoreductase (HMSALDOR)
   2-Hydroxy-4-hydroxymethyl-benzaldehyde + H2O + NAD+ <=> 4-Hydroxymethylsalicylate + 2 H+ + NADH  (cytosol)
   Genes: WP_000542446.1 or SAG0137_RS24125

16. 1-Hydroxy-2-naphthaldehyde: NAD+ Oxidoreductase (HNALDOR)
   1-Hydroxy-2-naphthaldehyde + H2O + NAD+ <=> 1-Hydroxy-2-naphthoate + 2 H+ + NADH  (cytosol)
   Genes: SAG0137_RS24125 or WP_000542446.1

17. 4-hydroxy-5-phenyltetrahydro-1,3-oxazin-2-one:NAD+ oxidoreductase (HPTHOOR)
   4-Hydroxy-5-phenyltetrahydro-1,3-oxazin-2-one + NAD+ <=> 5-Phenyl-1,3-oxazinane-2,4-dione + H+ + NADH  (cytosol)
   Genes: SAG0137_RS14075 or SAG0137_RS14070 or QOR44_RS07990 [WP_001200719.1]

18. ATP:5-methyldeoxycytidine-5-phosphate phosphotransferase (MDOCPPT)
   ATP + Deoxy-5-methylcytidylate <=> 5-Methyldeoxycytidine diphosphate + ADP  (cytosol)
   Genes: WP_000433490.1

19. 3-Methylsalicylaldehyde: NAD+ Oxidoreductase (MSALDOR)
   H2O + 2-Hydroxy-3-methylbenzaldehyde + NAD+ <=> 3-Methylsalicylate + 2 H+ + NADH  (cytosol)
   Genes: SAG0137_RS24125 or WP_000542446.1

20. 1-Naphthaldehyde: NAD+ Oxidoreductase (NPTHALDOR)
   1-Naphthaldehyde + H2O + NAD+ <=> alpha-Naphthoic acid + 2 H+ + NADH  (cytosol)
   Genes: WP_000542446.1 or SAG0137_RS24125

21. 2-Naphthaldehyde: NAD+ Oxidoreductase (NPTHLTOR)
   2-Naphthaldehyde + H2O + NAD+ <=> beta-Naphthoic acid + 2 H+ + NADH  (cytosol)
   Genes: SAG0137_RS24125 or WP_000542446.1

22. 2-phenyl-1,3-propanediol monocarbamate:NAD+ oxidoreductase (PPDMCOR)
   2-Phenyl-1,3-propanediol monocarbamate + NAD+ <=> 3-Carbamoyl-2-phenylpropionaldehyde + H+ + NADH  (cytosol)
   Genes: QOR44_RS07990 [WP_001200719.1] or SAG0137_RS14070 or SAG0137_RS14075

23. ATP:streptomycin 6-phosphotransferase (SMCNPT)
   ATP + Streptomycin <=> ADP + Streptomycin 6-phosphate  (cytosol)
   Genes: SAG0137_RS21710 or QOR44_RS08895 [WP_000909522.1]

24. Triacetolactone lactonohydrolase (TALLH)
   H2O + Triacetate lactone <=> Triacetate  (cytosol)
   Genes: SAG0137_RS18140

25. trans-3-Chloro-2-propene-1-ol:NAD+ oxidoreductase (TCLPOR)
   NAD+ + trans-3-Chloro-2-propene-1-ol <=> H+ + NADH + trans-3-Chloroallyl aldehyde  (cytosol)
   Genes: QOR44_RS07990 [WP_001200719.1] or SAG0137_RS14070 or SAG0137_RS14075

26. 6-thioinosine 5-monophosphate:NAD+ oxidoreductase (TIMNPOR)
   6-Thioinosine 5-monophosphate + H2O + NAD+ <=> 6-Thioxanthine 5-monophosphate + H+ + NADH  (cytosol)
   Genes: guaB [WP_000073440.1]

27. ATP:viomycin O-phosphotransferase (VMCNPT)
   ATP + Viomycin <=> ADP + H+ + O-Phosphoviomycin  (cytosol)
   Genes: WP_000177410.1 or WP_000744288.1 or WP_000833762.1 or SAG0137_RS16285

Genes: SAG0137_RS14075, SAG0137_RS14070, QOR44_RS07990, WP_000542446.1, SAG0137_RS24125, WP_000934329.1, SAG0137_RS15350, SAG0137_RS23750, WP_000149078.1, SAG0137_RS13220, SAG0137_RS15795, SAG0137_RS21310, WP_000220676.1, WP_000433490.1, SAG0137_RS21710, QOR44_RS08895, SAG0137_RS18140, guaB, WP_000177410.1, WP_000744288.1, WP_000833762.1, SAG0137_RS16285